One subsystem of Path2Models BMID000000140468, a genome-scale metabolic model of Shigella sonnei (strain Ss046): 5 reactions and 17 genes.
The model assigns no subsystems; reactions are grouped by the KEGG pathway of their KEGG reaction, so a group may be only a fragment of its pathway. Arrows are two-way because the pipeline did not curate directions.

1. R03898, EC 4.2.1.35
   H2O + citraconate(2-) ⇌ D-erythro-3-methylmalate(2-)  (intracellular)
   Genes: SSON_0078 or SSON_0079

2. (2R,3S)-3-methylmalate:NAD+ oxidoreductase, EC 1.1.1.85, 1.1.1.n5
   NADH(2-) + CO(2) + 2-oxobutanoate ⇌ D-erythro-3-methylmalate(2-) + NAD(+)  (intracellular)
   Genes: SSON_0080

3. (R)-2-Methylmalate hydro-lyase, EC 4.2.1.35
   H2O + citraconate(2-) ⇌ D-citramalate(2-)  (intracellular)
   Genes: SSON_0078 or SSON_0079

4. pyruvate:pyruvate acetaldehydetransferase (decarboxylating), EC 2.2.1.6, 4.1.3.18
   H(+) + 2 pyruvate ⇌ CO(2) + 2-acetyllactate  (intracellular)
   Genes: SSON_0084 or SSON_0085 or SSON_3624 or SSON_3625 or SSON_3939 or SSON_3940 or MetaCyc_GJJF_84_MONOMER or MetaCyc_GJJF_85_MONOMER or MetaCyc_GJJF_3619_MONOMER or MetaCyc_GJJF_3620_MONOMER or MetaCyc_GJJF_3934_MONOMER or MetaCyc_GJJF_3935_MONOMER

5. Itaconate:CoA ligase (ADP-forming), EC 6.2.1.5
   CoA + itaconate(2-) + ATP ⇌ itaconyl-CoA(5-) + ADP + phosphate  (intracellular)
   Genes: SSON_0679 or SSON_0680

Genes: SSON_0078, SSON_0079, SSON_0080, SSON_0084, SSON_0085, SSON_3624, SSON_3625, SSON_3939, SSON_3940, MetaCyc_GJJF_84_MONOMER, MetaCyc_GJJF_85_MONOMER, MetaCyc_GJJF_3619_MONOMER, MetaCyc_GJJF_3620_MONOMER, MetaCyc_GJJF_3934_MONOMER, MetaCyc_GJJF_3935_MONOMER, SSON_0679, SSON_0680

Subsystem: C5-Branched dibasic acid metabolism